Path2Models BMID000000140862: Tyrosine metabolism
Organism: Helicobacter pylori (strain B38)
4 reactions and 2 genes.
The model assigns no subsystems; reactions are grouped by the KEGG pathway of their KEGG reaction, so a group may be only a fragment of its pathway. Arrows are two-way because the pipeline did not curate directions.

- 2-oxoglutarate + L-tyrosine zwitterion <-> 3-(4-hydroxyphenyl)pyruvate + L-glutamate in the intracellular. L-tyrosine:2-oxoglutarate aminotransferase (EC 2.6.1.1, 2.6.1.5, 2.6.1.57, 2.6.1.9), encoded by HELPY_0697.
- H(+) + H2O + dioxygen + L-tyrosine zwitterion <-> H(+) + NH4(+) + 3-(4-hydroxyphenyl)pyruvate + hydrogen peroxide in the intracellular. L-Tyrosine:oxygen oxidoreductase (deaminating) (EC 1.4.3.2), encoded by HELPY_0697.
- pyruvate + L-tyrosine zwitterion <-> 3-(4-hydroxyphenyl)pyruvate + L-alanine zwitterion in the intracellular. L-tyrosine:pyruvate aminotransferase (EC 2.6.1.58), encoded by HELPY_0697.
- H(+) + S-adenosyl-L-homocysteine + Hordenine <-> S-adenosyl-L-methionine + N-methyltyraminium in the intracellular. R03943 (EC 2.1.1.-), encoded by HELPY_0547.